Pathway: Fatty acid metabolism - Halomonas alkalicola
KEGG pathway halw01212
Organism: Halomonas alkalicola (Prokaryotes > Bacteria > other Gammaproteobacteria > Halomonas)
Genes are placed on KEGG's reference pathway by orthology. The organism may not use every step.
Only part of this genome's gene assignments is listed here.
Class: Pathway map

## beta-Oxidation (module M00087, complete in this genome)
Step 1: Palmitoyl-CoA => trans-Hexadec-2-enoyl-CoA. Reaction R01279.
Step 2: trans-Hexadec-2-enoyl-CoA <=> (S)-3-Hydroxyhexadecanoyl-CoA. (S)-3-Hydroxyhexadecanoyl-CoA <=> trans-Hexadec-2-enoyl-CoA + H2O (R04738, EC 4.2.1.17). Catalysed by 3-hydroxyacyl-CoA dehydrogenase / enoyl-CoA hydratase / 3-hydroxybutyryl-CoA epimerase / enoyl-CoA isomerase: fadB (B6N23_15355).
Step 3: (S)-3-Hydroxyhexadecanoyl-CoA <=> 3-Oxopalmitoyl-CoA. (S)-3-Hydroxyhexadecanoyl-CoA + NAD+ <=> 3-Oxopalmitoyl-CoA + NADH + H+ (R04737, EC 1.1.1.35). Catalysed by 3-hydroxyacyl-CoA dehydrogenase / enoyl-CoA hydratase / 3-hydroxybutyryl-CoA epimerase / enoyl-CoA isomerase: fadB.
Step 4: 3-Oxopalmitoyl-CoA <=> Tetradecanoyl-CoA + Acetyl-CoA. Tetradecanoyl-CoA + Acetyl-CoA <=> CoA + 3-Oxopalmitoyl-CoA (R03991, EC 2.3.1.16). Catalysed by acetyl-CoA acyltransferase: fadA (B6N23_15360).
Step 5: Tetradecanoyl-CoA => trans-Tetradec-2-enoyl-CoA. Reaction R03990.
Step 6: trans-Tetradec-2-enoyl-CoA <=> (S)-3-Hydroxytetradecanoyl-CoA. (S)-3-Hydroxytetradecanoyl-CoA <=> trans-Tetradec-2-enoyl-CoA + H2O (R04740, EC 4.2.1.17). Catalysed by 3-hydroxyacyl-CoA dehydrogenase / enoyl-CoA hydratase / 3-hydroxybutyryl-CoA epimerase / enoyl-CoA isomerase: fadB.
Step 7: (S)-3-Hydroxytetradecanoyl-CoA <=> 3-Oxotetradecanoyl-CoA. (S)-3-Hydroxytetradecanoyl-CoA + NAD+ <=> 3-Oxotetradecanoyl-CoA + NADH (R04739, EC 1.1.1.35). Catalysed by 3-hydroxyacyl-CoA dehydrogenase / enoyl-CoA hydratase / 3-hydroxybutyryl-CoA epimerase / enoyl-CoA isomerase: fadB.
Step 8: 3-Oxotetradecanoyl-CoA <=> Lauroyl-CoA + Acetyl-CoA. Lauroyl-CoA + Acetyl-CoA <=> CoA + 3-Oxotetradecanoyl-CoA (R03858, EC 2.3.1.16). Catalysed by acetyl-CoA acyltransferase: fadA.
Step 9: Lauroyl-CoA => 2-trans-Dodecenoyl-CoA. Reaction R03857.
Step 10: 2-trans-Dodecenoyl-CoA <=> (S)-3-Hydroxydodecanoyl-CoA. (S)-3-Hydroxydodecanoyl-CoA <=> 2-trans-Dodecenoyl-CoA + H2O (R04170, EC 4.2.1.17). Catalysed by 3-hydroxyacyl-CoA dehydrogenase / enoyl-CoA hydratase / 3-hydroxybutyryl-CoA epimerase / enoyl-CoA isomerase: fadB.
Step 11: (S)-3-Hydroxydodecanoyl-CoA <=> 3-Oxododecanoyl-CoA. (S)-3-Hydroxydodecanoyl-CoA + NAD+ <=> 3-Oxododecanoyl-CoA + NADH + H+ (R04741, EC 1.1.1.35). Catalysed by 3-hydroxyacyl-CoA dehydrogenase / enoyl-CoA hydratase / 3-hydroxybutyryl-CoA epimerase / enoyl-CoA isomerase: fadB.
Step 12: 3-Oxododecanoyl-CoA <=> Decanoyl-CoA + Acetyl-CoA. Decanoyl-CoA + Acetyl-CoA <=> CoA + 3-Oxododecanoyl-CoA (R04742, EC 2.3.1.16). Catalysed by acetyl-CoA acyltransferase: fadA.
Step 13: Decanoyl-CoA => trans-Dec-2-enoyl-CoA. Reaction R04754.
Step 14: trans-Dec-2-enoyl-CoA <=> (S)-Hydroxydecanoyl-CoA. (S)-Hydroxydecanoyl-CoA <=> trans-Dec-2-enoyl-CoA + H2O (R04744, EC 4.2.1.17). Catalysed by 3-hydroxyacyl-CoA dehydrogenase / enoyl-CoA hydratase / 3-hydroxybutyryl-CoA epimerase / enoyl-CoA isomerase: fadB.
Step 15: (S)-Hydroxydecanoyl-CoA <=> 3-Oxodecanoyl-CoA. Reaction R04743.
Step 16: 3-Oxodecanoyl-CoA <=> Octanoyl-CoA + Acetyl-CoA. Octanoyl-CoA + Acetyl-CoA <=> CoA + 3-Oxodecanoyl-CoA (R03778, EC 2.3.1.16). Catalysed by acetyl-CoA acyltransferase: fadA.
Step 17: Octanoyl-CoA => trans-Oct-2-enoyl-CoA. Reaction R03777.
Step 18: trans-Oct-2-enoyl-CoA <=> (S)-3-Hydroxyoctanoyl-CoA. (S)-3-Hydroxyoctanoyl-CoA <=> trans-Oct-2-enoyl-CoA + H2O (R04746, EC 4.2.1.17). Catalysed by 3-hydroxyacyl-CoA dehydrogenase / enoyl-CoA hydratase / 3-hydroxybutyryl-CoA epimerase / enoyl-CoA isomerase: fadB.
Step 19: (S)-3-Hydroxyoctanoyl-CoA <=> 3-Oxooctanoyl-CoA. (S)-3-Hydroxyoctanoyl-CoA + NAD+ <=> 3-Oxooctanoyl-CoA + NADH + H+ (R04745, EC 1.1.1.35). Catalysed by 3-hydroxyacyl-CoA dehydrogenase / enoyl-CoA hydratase / 3-hydroxybutyryl-CoA epimerase / enoyl-CoA isomerase: fadB.
Step 20: 3-Oxooctanoyl-CoA <=> Hexanoyl-CoA + Acetyl-CoA. Hexanoyl-CoA + Acetyl-CoA <=> CoA + 3-Oxooctanoyl-CoA (R04747, EC 2.3.1.16). Catalysed by acetyl-CoA acyltransferase: fadA.
Step 21: Hexanoyl-CoA => trans-Hex-2-enoyl-CoA. Reaction R04751.
Step 22: trans-Hex-2-enoyl-CoA <=> (S)-Hydroxyhexanoyl-CoA. (S)-Hydroxyhexanoyl-CoA <=> trans-Hex-2-enoyl-CoA + H2O (R04749, EC 4.2.1.17). Catalysed by 3-hydroxyacyl-CoA dehydrogenase / enoyl-CoA hydratase / 3-hydroxybutyryl-CoA epimerase / enoyl-CoA isomerase: fadB.
Step 23: (S)-Hydroxyhexanoyl-CoA <=> 3-Oxohexanoyl-CoA. (S)-Hydroxyhexanoyl-CoA + NAD+ <=> 3-Oxohexanoyl-CoA + NADH + H+ (R04748, EC 1.1.1.35). Catalysed by 3-hydroxyacyl-CoA dehydrogenase / enoyl-CoA hydratase / 3-hydroxybutyryl-CoA epimerase / enoyl-CoA isomerase: fadB.
Step 24: 3-Oxohexanoyl-CoA <=> Butanoyl-CoA + Acetyl-CoA. Acetyl-CoA + Butanoyl-CoA <=> CoA + 3-Oxohexanoyl-CoA (R01177, EC 2.3.1.16, 2.3.1.9). Catalysed by acetyl-CoA C-acetyltransferase: B6N23_06095, B6N23_09100, bktB (B6N23_11005), B6N23_16120; acetyl-CoA acyltransferase: fadA.
Step 25: Butanoyl-CoA <=> Crotonoyl-CoA. Reaction R01175.
Step 26: Crotonoyl-CoA <=> (S)-3-Hydroxybutanoyl-CoA. (S)-3-Hydroxybutanoyl-CoA <=> Crotonoyl-CoA + H2O (R03026, EC 4.2.1.17). Catalysed by 3-hydroxyacyl-CoA dehydrogenase / enoyl-CoA hydratase / 3-hydroxybutyryl-CoA epimerase / enoyl-CoA isomerase: fadB.
Step 27: (S)-3-Hydroxybutanoyl-CoA <=> Acetoacetyl-CoA. (S)-3-Hydroxybutanoyl-CoA + NAD+ <=> Acetoacetyl-CoA + NADH + H+ (R01975, EC 1.1.1.35). Catalysed by 3-hydroxyacyl-CoA dehydrogenase / enoyl-CoA hydratase / 3-hydroxybutyryl-CoA epimerase / enoyl-CoA isomerase: fadB.
Step 28: Acetoacetyl-CoA <=> Acetyl-CoA. 2 Acetyl-CoA <=> CoA + Acetoacetyl-CoA (R00238, EC 2.3.1.16, 2.3.1.9). Catalysed by acetyl-CoA C-acetyltransferase: B6N23_06095, B6N23_09100, bktB, B6N23_16120; acetyl-CoA acyltransferase: fadA.

## Fatty acid biosynthesis, elongation (module M00083, complete in this genome)
Step 1: Acetyl-[acyl-carrier protein] + Malonyl-[acyl-carrier protein] => Acetoacetyl-[acp]. Acetyl-[acyl-carrier protein] + Malonyl-[acyl-carrier protein] <=> Acetoacetyl-[acp] + CO2 + Acyl-carrier protein (R04355, EC 2.3.1.179). Catalysed by 3-oxoacyl-[acyl-carrier-protein] synthase II: fabF (B6N23_03745).
Step 2: Acetoacetyl-[acp] => (3R)-3-Hydroxybutanoyl-[acyl-carrier protein]. Reaction R04533.
Step 3: (3R)-3-Hydroxybutanoyl-[acyl-carrier protein] => But-2-enoyl-[acyl-carrier protein]. (3R)-3-Hydroxybutanoyl-[acyl-carrier protein] <=> But-2-enoyl-[acyl-carrier protein] + H2O (R04428, EC 4.2.1.59). Catalysed by 3-hydroxyacyl-[acyl-carrier protein] dehydratase / trans-2-decenoyl-[acyl-carrier protein] isomerase: fabA (B6N23_11730); 3-hydroxyacyl-[acyl-carrier-protein] dehydratase: fabZ (B6N23_12255).
Step 4: But-2-enoyl-[acyl-carrier protein] => Butyryl-[acp]. Reaction R04429 or R04430.
Step 5: Butyryl-[acp] + Malonyl-[acyl-carrier protein] => 3-Oxohexanoyl-[acp]. Butyryl-[acp] + Malonyl-[acyl-carrier protein] <=> 3-Oxohexanoyl-[acp] + CO2 + Acyl-carrier protein (R04952, EC 2.3.1.179). Catalysed by 3-oxoacyl-[acyl-carrier-protein] synthase II: fabF.
Step 6: 3-Oxohexanoyl-[acp] => (3R)-3-Hydroxyhexanoyl-[acyl-carrier protein]. Reaction R04953.
Step 7: (3R)-3-Hydroxyhexanoyl-[acyl-carrier protein] => trans-Hex-2-enoyl-[acp]. (3R)-3-Hydroxyhexanoyl-[acyl-carrier protein] <=> trans-Hex-2-enoyl-[acp] + H2O (R04954, EC 4.2.1.59). Catalysed by 3-hydroxyacyl-[acyl-carrier protein] dehydratase / trans-2-decenoyl-[acyl-carrier protein] isomerase: fabA; 3-hydroxyacyl-[acyl-carrier-protein] dehydratase: fabZ.
Step 8: trans-Hex-2-enoyl-[acp] => Hexanoyl-[acp]. Reaction R04955 or R04956.
Step 9: Hexanoyl-[acp] + Malonyl-[acyl-carrier protein] => 3-Oxooctanoyl-[acp]. Hexanoyl-[acp] + Malonyl-[acyl-carrier protein] <=> 3-Oxooctanoyl-[acp] + CO2 + Acyl-carrier protein (R04957, EC 2.3.1.179). Catalysed by 3-oxoacyl-[acyl-carrier-protein] synthase II: fabF.
Step 10: 3-Oxooctanoyl-[acp] => (3R)-3-Hydroxyoctanoyl-[acyl-carrier protein]. Reaction R04536.
Step 11: (3R)-3-Hydroxyoctanoyl-[acyl-carrier protein] => trans-Oct-2-enoyl-[acp]. (3R)-3-Hydroxyoctanoyl-[acyl-carrier protein] <=> trans-Oct-2-enoyl-[acp] + H2O (R04537, EC 4.2.1.59). Catalysed by 3-hydroxyacyl-[acyl-carrier protein] dehydratase / trans-2-decenoyl-[acyl-carrier protein] isomerase: fabA; 3-hydroxyacyl-[acyl-carrier-protein] dehydratase: fabZ.
Step 12: trans-Oct-2-enoyl-[acp] => Octanoyl-[acp]. Reaction R04958 or R04959.
Step 13: Octanoyl-[acp] + Malonyl-[acyl-carrier protein] => 3-Oxodecanoyl-[acp]. Octanoyl-[acp] + Malonyl-[acyl-carrier protein] <=> 3-Oxodecanoyl-[acp] + CO2 + Acyl-carrier protein (R04960, EC 2.3.1.179). Catalysed by 3-oxoacyl-[acyl-carrier-protein] synthase II: fabF.
Step 14: 3-Oxodecanoyl-[acp] => (3R)-3-Hydroxydecanoyl-[acyl-carrier protein]. Reaction R04534.
Step 15: (3R)-3-Hydroxydecanoyl-[acyl-carrier protein] => trans-Dec-2-enoyl-[acp]. (3R)-3-Hydroxydecanoyl-[acyl-carrier protein] <=> trans-Dec-2-enoyl-[acp] + H2O (R04535, EC 4.2.1.59). Catalysed by 3-hydroxyacyl-[acyl-carrier protein] dehydratase / trans-2-decenoyl-[acyl-carrier protein] isomerase: fabA; 3-hydroxyacyl-[acyl-carrier-protein] dehydratase: fabZ.
Step 16: trans-Dec-2-enoyl-[acp] => Decanoyl-[acp]. Reaction R04961 or R04962.
Step 17: Decanoyl-[acp] + Malonyl-[acyl-carrier protein] => 3-Oxododecanoyl-[acp]. Decanoyl-[acp] + Malonyl-[acyl-carrier protein] <=> 3-Oxododecanoyl-[acp] + CO2 + Acyl-carrier protein (R04963, EC 2.3.1.179). Catalysed by 3-oxoacyl-[acyl-carrier-protein] synthase II: fabF.
Step 18: 3-Oxododecanoyl-[acp] => (3R)-3-Hydroxydodecanoyl-[acyl-carrier protein]. Reaction R04964.
Step 19: (3R)-3-Hydroxydodecanoyl-[acyl-carrier protein] => trans-Dodec-2-enoyl-[acp]. (3R)-3-Hydroxydodecanoyl-[acyl-carrier protein] <=> trans-Dodec-2-enoyl-[acp] + H2O (R04965, EC 4.2.1.59). Catalysed by 3-hydroxyacyl-[acyl-carrier protein] dehydratase / trans-2-decenoyl-[acyl-carrier protein] isomerase: fabA; 3-hydroxyacyl-[acyl-carrier-protein] dehydratase: fabZ.
Step 20: trans-Dodec-2-enoyl-[acp] => Dodecanoyl-[acyl-carrier protein]. Reaction R04724 or R04725.
Step 21: Dodecanoyl-[acyl-carrier protein] + Malonyl-[acyl-carrier protein] => 3-Oxotetradecanoyl-[acp]. Dodecanoyl-[acyl-carrier protein] + Malonyl-[acyl-carrier protein] <=> 3-Oxotetradecanoyl-[acp] + CO2 + Acyl-carrier protein (R04726, EC 2.3.1.179). Catalysed by 3-oxoacyl-[acyl-carrier-protein] synthase II: fabF.
Step 22: 3-Oxotetradecanoyl-[acp] => (3R)-3-Hydroxytetradecanoyl-[acyl-carrier protein]. Reaction R04566.
Step 23: (3R)-3-Hydroxytetradecanoyl-[acyl-carrier protein] => trans-Tetradec-2-enoyl-[acp]. (3R)-3-Hydroxytetradecanoyl-[acyl-carrier protein] <=> trans-Tetradec-2-enoyl-[acp] + H2O (R04568, EC 4.2.1.59). Catalysed by 3-hydroxyacyl-[acyl-carrier protein] dehydratase / trans-2-decenoyl-[acyl-carrier protein] isomerase: fabA; 3-hydroxyacyl-[acyl-carrier-protein] dehydratase: fabZ.
Step 24: trans-Tetradec-2-enoyl-[acp] => Tetradecanoyl-[acp]. Reaction R04966 or R04967.
Step 25: Tetradecanoyl-[acp] + Malonyl-[acyl-carrier protein] => 3-Oxohexadecanoyl-[acp]. Tetradecanoyl-[acp] + Malonyl-[acyl-carrier protein] <=> 3-Oxohexadecanoyl-[acp] + CO2 + Acyl-carrier protein (R04968, EC 2.3.1.179). Catalysed by 3-oxoacyl-[acyl-carrier-protein] synthase II: fabF.
Step 26: 3-Oxohexadecanoyl-[acp] => (3R)-3-Hydroxypalmitoyl-[acyl-carrier protein]. Reaction R04543.
Step 27: (3R)-3-Hydroxypalmitoyl-[acyl-carrier protein] => trans-Hexadec-2-enoyl-[acp]. (3R)-3-Hydroxypalmitoyl-[acyl-carrier protein] <=> trans-Hexadec-2-enoyl-[acp] + H2O (R04544, EC 4.2.1.59). Catalysed by 3-hydroxyacyl-[acyl-carrier protein] dehydratase / trans-2-decenoyl-[acyl-carrier protein] isomerase: fabA; 3-hydroxyacyl-[acyl-carrier-protein] dehydratase: fabZ.
Step 28: trans-Hexadec-2-enoyl-[acp] => Hexadecanoyl-[acp]. Reaction R04969 or R04970.

## Fatty acid biosynthesis, initiation (module M00082, partly present)
Step 1: Acetyl-CoA => Malonyl-CoA. ATP + Acetyl-CoA + HCO3- <=> ADP + Orthophosphate + Malonyl-CoA (R00742, EC 6.4.1.2). Catalysed by acetyl-CoA carboxylase, biotin carboxylase subunit: accC (B6N23_16370); acetyl-CoA carboxylase carboxyl transferase subunit alpha: accA (B6N23_12280); acetyl-CoA carboxylase carboxyl transferase subunit beta: accD (B6N23_16765); acetyl-CoA carboxylase biotin carboxyl carrier protein: accB (B6N23_16375).
Step 2: Malonyl-CoA => Malonyl-[acyl-carrier protein]. Malonyl-CoA + Acyl-carrier protein <=> CoA + Malonyl-[acyl-carrier protein] (R01626, EC 2.3.1.39). Catalysed by [acyl-carrier-protein] S-malonyltransferase: fabD (B6N23_03760).
Step 3: From the substrate of step 1: Acetyl-CoA => Acetyl-[acyl-carrier protein]. Reaction R01624.
Step 4: Acetyl-[acyl-carrier protein] + Malonyl-[acyl-carrier protein] => Acetoacetyl-[acp]. Reaction R04355 (fabF), as in step 1 of module M00083.

## Further reactions
  Hexadecanoyl-[acp] => 3-Oxostearoyl-[acp]. Hexadecanoyl-[acp] + Malonyl-[acyl-carrier protein] <=> 3-Oxostearoyl-[acp] + Acyl-carrier protein + CO2 (R07762, EC 2.3.1.179). Catalysed by 3-oxoacyl-[acyl-carrier-protein] synthase II: fabF.
  (3R)-3-Hydroxyoctadecanoyl-[acyl-carrier protein] => (2E)-Octadecenoyl-[acp]. (3R)-3-Hydroxyoctadecanoyl-[acyl-carrier protein] <=> (2E)-Octadecenoyl-[acp] + H2O (R07764, EC 2.3.1.-, 4.2.1.-). Catalysed by 3-hydroxyacyl-[acyl-carrier-protein] dehydratase: fabZ.

## Modules complete in this genome
  Fatty acid biosynthesis, elongation (M00083)
  beta-Oxidation (M00087)
